RA7 (SystemsBioinformatics/pub-data): L-proline biosynthesis III
Organism: Pseudomonas putida KT2440
4 reactions and 5 genes.

1. ornithine aminotransferase;ornithine delta-aminotransferase;ornithine-delta-aminotransferase;ornithine delta-transaminase (ORNITHINE-GLU-AMINOTRANSFERASE-RXN), EC 2.6.1.13
   2-oxoglutarate + L-ornithine ⇌ L-glutamate + L-glutamate-5-semialdehyde  (system)
   Genes: PP_0372 or PP_4481

2. glutamate 5-kinase;gamma-glutamyl kinase (GLUTKIN-RXN), EC 2.7.2.11
   ATP + L-glutamate → ADP + gamma-L-glutamyl 5-phosphate  (system)
   Genes: PP_0691

3. glutamate-5-semialdehyde dehydrogenase;gamma-glutamyl phosphate reductase (GLUTSEMIALDEHYDROG-RXN), EC 1.2.1.41
   gamma-L-glutamyl 5-phosphate + NADPH + H+ → L-glutamate-5-semialdehyde + NADP+ + phosphate  (system)
   Genes: PP_4811

4. pyrroline-5-carboxylate reductase;PCA reductase (PYRROLINECARBREDUCT-RXN), EC 1.5.1.2
   (S)-1-pyrroline-5-carboxylate + NADH-P-OR-NOP + 2 H+ → NAD(P)+ + L-proline  (system)
   Genes: PP_5095